A KEGG organism pathway
Organism: Hyphomicrobium denitrificans ATCC 51888 (Prokaryotes > Bacteria > Alphaproteobacteria > Hyphomicrobium) (part 5 of 7)
Derived from the reference map by orthology, which does not show that the pathway is active here.

Reaction sequence 71 (genes listed for only part of it)
1. L-Methionine <=> S-Adenosyl-L-methionine. Orthophosphate + Diphosphate + S-Adenosyl-L-methionine <=> ATP + L-Methionine + H2O (R00177, EC 2.5.1.6). Catalysed by S-adenosylmethionine synthetase: Hden_3491.
2. S-Adenosyl-L-methionine <=> S-Adenosyl-L-homocysteine. S-Adenosyl-L-methionine + DNA cytosine <=> S-Adenosyl-L-homocysteine + 5-Methylcytosine in DNA (R04858, EC 2.1.1.37). Catalysed by DNA (cytosine-5)-methyltransferase 1: Hden_3015.
3. S-Adenosyl-L-homocysteine <=> L-Homocysteine. S-Adenosyl-L-homocysteine + H2O <=> Adenosine + L-Homocysteine (R00192, EC 3.13.2.1). Catalysed by adenosylhomocysteinase: Hden_2305.
4. L-Serine + L-Homocysteine <=> L-Cystathionine. Reaction R01290. No gene is listed for this step.

Reaction sequence 72 (genes listed for only part of it)
1. Putrescine <=> gamma-L-Glutamylputrescine. Reaction R07414. No gene is listed for this step.
2. gamma-L-Glutamylputrescine <=> gamma-Glutamyl-gamma-aminobutyraldehyde. gamma-L-Glutamylputrescine + H2O + Oxygen <=> gamma-Glutamyl-gamma-aminobutyraldehyde + Ammonia + Hydrogen peroxide (R07415, EC 1.4.3.-). Catalysed by gamma-glutamylputrescine oxidase: Hden_1429.
3. gamma-Glutamyl-gamma-aminobutyraldehyde <=> 4-(L-gamma-Glutamylamino)butanoate. gamma-Glutamyl-gamma-aminobutyraldehyde + NAD+ + H2O <=> 4-(L-gamma-Glutamylamino)butanoate + NADH + H+ (R07417, EC 1.2.1.99). Catalysed by 4-(gamma-glutamylamino)butanal dehydrogenase: Hden_0974. Alternatively: gamma-Glutamyl-gamma-aminobutyraldehyde + NADP+ + H2O <=> 4-(L-gamma-Glutamylamino)butanoate + NADPH + H+ (R07418, EC 1.2.1.99). Catalysed by 4-(gamma-glutamylamino)butanal dehydrogenase: Hden_0974.
4. 4-(L-gamma-Glutamylamino)butanoate <=> 4-Aminobutanoate. Reaction R07419. No gene is listed for this step.

Reaction sequence 73 (genes listed for only part of it)
1. D-Ribulose 5-phosphate <=> D-Arabinose 5-phosphate. D-Arabinose 5-phosphate <=> D-Ribulose 5-phosphate (R01530, EC 5.3.1.13). Catalysed by arabinose-5-phosphate isomerase: Hden_2659.
2. D-Arabinose 5-phosphate <=> 3-Deoxy-D-manno-octulosonate 8-phosphate. 3-Deoxy-D-manno-octulosonate 8-phosphate + Orthophosphate <=> Phosphoenolpyruvate + D-Arabinose 5-phosphate + H2O (R03254, EC 2.5.1.55). Catalysed by 2-dehydro-3-deoxyphosphooctonate aldolase (KDO 8-P synthase): Hden_1455.
3. 3-Deoxy-D-manno-octulosonate 8-phosphate <=> 3-Deoxy-D-manno-octulosonate. Reaction R03350. No gene is listed for this step.
4. 3-Deoxy-D-manno-octulosonate <=> CMP-3-deoxy-D-manno-octulosonate. CTP + 3-Deoxy-D-manno-octulosonate <=> Diphosphate + CMP-3-deoxy-D-manno-octulosonate (R03351, EC 2.7.7.38). Catalysed by 3-deoxy-manno-octulosonate cytidylyltransferase (CMP-KDO synthetase): Hden_2732.

Reaction sequence 74 (genes listed for only part of it)
1. Sulfate <=> Adenylyl sulfate. ATP + Sulfate <=> Diphosphate + Adenylyl sulfate (R00529, EC 2.7.7.4). Catalysed by sulfate adenylyltransferase subunit 1: Hden_1046; sulfate adenylyltransferase subunit 2: Hden_1047.
2. Adenylyl sulfate <=> 3'-Phosphoadenylyl sulfate. Reaction R00509. No gene is listed for this step.
3. 3'-Phosphoadenylyl sulfate <=> Sulfite. Thioredoxin + 3'-Phosphoadenylyl sulfate <=> Thioredoxin disulfide + Sulfite + Adenosine 3',5'-bisphosphate (R02021, EC 1.8.4.8). Catalysed by phosphoadenosine phosphosulfate reductase: Hden_1048.
4. Sulfite <=> Hydrogen sulfide. Hydrogen sulfide + 3 NADP+ + 3 H2O <=> Sulfite + 3 NADPH + 3 H+ (R00858, EC 1.8.1.2). Catalysed by sulfite reductase (NADPH) flavoprotein alpha-component: Hden_1490; sulfite reductase (NADPH) hemoprotein beta-component: Hden_1491.

Reaction sequence 75 (genes listed for only part of it)
1. Pyruvate <=> (R)-2-Methylmalate. Reaction R07399. No gene is listed for this step.
2. (R)-2-Methylmalate <=> 2-Methylmaleate. (R)-2-Methylmalate <=> 2-Methylmaleate + H2O (R03896, EC 4.2.1.35). Catalysed by 3-isopropylmalate/(R)-2-methylmalate dehydratase large subunit: Hden_3369; 3-isopropylmalate/(R)-2-methylmalate dehydratase small subunit: Hden_3363.
3. 2-Methylmaleate <=> D-erythro-3-Methylmalate. 2-Methylmaleate + H2O <=> D-erythro-3-Methylmalate (R03898, EC 4.2.1.35). Catalysed by 3-isopropylmalate/(R)-2-methylmalate dehydratase large subunit: Hden_3369; 3-isopropylmalate/(R)-2-methylmalate dehydratase small subunit: Hden_3363.
4. D-erythro-3-Methylmalate <=> 2-Oxobutanoate. 2-Oxobutanoate + CO2 + NADH + H+ <=> D-erythro-3-Methylmalate + NAD+ (R00994, EC 1.1.1.85). Catalysed by 3-isopropylmalate dehydrogenase: Hden_3323.

Reaction sequence 76 (genes listed for only part of it)
1. Acetyl-CoA <=> Acetoacetyl-CoA. Reaction R00238 (Hden_1404, Hden_2771), as in step 28 of reaction sequence 47.
2. Acetoacetyl-CoA + Acetyl-CoA <=> (S)-3-Hydroxy-3-methylglutaryl-CoA. Reaction R01978. No gene is listed for this step.
3. (S)-3-Hydroxy-3-methylglutaryl-CoA <=> Acetoacetate + Acetyl-CoA. Reaction R01360. No gene is listed for this step.
4. Acetoacetate <=> (R)-3-Hydroxybutanoate. (R)-3-Hydroxybutanoate + NAD+ <=> Acetoacetate + NADH + H+ (R01361, EC 1.1.1.30). Catalysed by 3-hydroxybutyrate dehydrogenase: Hden_0803.
5. From the product of step 3: Acetoacetate <=> Acetone. Acetoacetate <=> Acetone + CO2 (R01366, EC 4.1.1.4). Catalysed by acetoacetate decarboxylase: Hden_0804.

Reaction sequence 77 (genes listed for only part of it)
1. D-Glucose 1-phosphate <=> dTDP-glucose. dTTP + D-Glucose 1-phosphate <=> Diphosphate + dTDP-glucose (R02328, EC 2.7.7.24). Catalysed by glucose-1-phosphate thymidylyltransferase: Hden_0501.
2. dTDP-glucose <=> dTDP-4-oxo-6-deoxy-D-glucose. dTDP-glucose <=> dTDP-4-oxo-6-deoxy-D-glucose + H2O (R06513, EC 4.2.1.46). Catalysed by dTDP-glucose 4,6-dehydratase: Hden_0502.
3. dTDP-4-oxo-6-deoxy-D-glucose <=> dTDP-4-dehydro-beta-L-rhamnose (R06514, EC 5.1.3.13). Catalysed by dTDP-4-dehydrorhamnose 3,5-epimerase: Hden_0503.
4. dTDP-4-dehydro-beta-L-rhamnose <=> dTDP-L-rhamnose. Reaction R02777. No gene is listed for this step.

Reaction sequence 78 (genes listed for only part of it)
1. D-Glyceraldehyde 3-phosphate <=> (5-Formylfuran-3-yl)methyl phosphate. (5-Formylfuran-3-yl)methyl phosphate + Orthophosphate + 2 H2O <=> 2 D-Glyceraldehyde 3-phosphate (R10935, EC 4.2.3.153). Catalysed by (5-formylfuran-3-yl)methyl phosphate synthase: Hden_1466.
2. (5-Formylfuran-3-yl)methyl phosphate <=> [5-(Aminomethyl)furan-3-yl]methyl phosphate. Reaction R11038. No gene is listed for this step.
3. [5-(Aminomethyl)furan-3-yl]methyl phosphate <=> [5-(Aminomethyl)furan-3-yl]methyl diphosphate. [5-(Aminomethyl)furan-3-yl]methyl phosphate + ATP <=> [5-(Aminomethyl)furan-3-yl]methyl diphosphate + ADP (R11039, EC 2.7.4.31). Catalysed by 5-(aminomethyl)-3-furanmethanol phosphate kinase: Hden_1468.
4. New starting compound: L-Tyrosine <=> Tyramine. Reaction R00736. No gene is listed for this step.
5. Tyramine <=> gamma-Glutamyltyramine. Reaction R10902. No gene is listed for this step.
6. [5-(Aminomethyl)furan-3-yl]methyl diphosphate + gamma-Glutamyltyramine <=> (4-{4-[2-(gamma-L-Glutamylamino)ethyl]phenoxymethyl}furan-2-yl)methanamine. [5-(Aminomethyl)furan-3-yl]methyl diphosphate + gamma-Glutamyltyramine <=> (4-{4-[2-(gamma-L-Glutamylamino)ethyl]phenoxymethyl}furan-2-yl)methanamine + Diphosphate (R11040, EC 2.5.1.131). Catalysed by (4-(4-[2-(gamma-L-glutamylamino)ethyl]phenoxymethyl)furan-2-yl)methanamine synthase: Hden_1472.

Reaction sequence 79 (genes listed for only part of it)
1. 5-(2-Hydroxyethyl)-4-methylthiazole <=> 4-Methyl-5-(2-phosphooxyethyl)thiazole. Reaction R04448. No gene is listed for this step.
2. New starting compound: 4-Amino-5-hydroxymethyl-2-methylpyrimidine <=> 4-Amino-2-methyl-5-(phosphooxymethyl)pyrimidine. ATP + 4-Amino-5-hydroxymethyl-2-methylpyrimidine <=> ADP + 4-Amino-2-methyl-5-(phosphooxymethyl)pyrimidine (R03471, EC 2.7.1.49). Catalysed by hydroxymethylpyrimidine/phosphomethylpyrimidine kinase: Hden_1625.
3. 4-Amino-2-methyl-5-(phosphooxymethyl)pyrimidine <=> 4-Amino-5-hydroxymethyl-2-methylpyrimidine diphosphate. Reaction R04509 (Hden_1625), as in step 7 of reaction sequence 65.
4. 4-Amino-5-hydroxymethyl-2-methylpyrimidine diphosphate + 4-Methyl-5-(2-phosphooxyethyl)thiazole <=> Thiamin monophosphate. 4-Amino-5-hydroxymethyl-2-methylpyrimidine diphosphate + 4-Methyl-5-(2-phosphooxyethyl)thiazole <=> Diphosphate + Thiamin monophosphate (R03223, EC 2.5.1.3). Catalysed by thiamine-phosphate pyrophosphorylase: Hden_2449, Hden_2662.

Reaction sequence 80 (genes listed for only part of it)
1. 1,6-Anhydro-N-acetyl-beta-muramate <=> N-Acetylmuramic acid 6-phosphate. ATP + 1,6-Anhydro-N-acetyl-beta-muramate + H2O <=> ADP + N-Acetylmuramic acid 6-phosphate (R12755, EC 2.7.1.170). Catalysed by anhydro-N-acetylmuramic acid kinase: Hden_2361.
2. N-Acetylmuramic acid 6-phosphate <=> N-Acetylmuramate. Reaction R11785. No gene is listed for this step.
3. N-Acetylmuramate <=> N-Acetylmuramic acid alpha-1-phosphate. N-Acetylmuramate + ATP <=> N-Acetylmuramic acid alpha-1-phosphate + ADP (R11024, EC 2.7.1.221). Catalysed by N-acetylmuramate 1-kinase: Hden_2307.
4. N-Acetylmuramic acid alpha-1-phosphate <=> UDP-N-acetylmuramate. N-Acetylmuramic acid alpha-1-phosphate + UTP <=> UDP-N-acetylmuramate + Diphosphate (R11025, EC 2.7.7.99). Catalysed by N-acetyl-alpha-D-muramate 1-phosphate uridylyltransferase: Hden_2308.

Reaction sequence 81 (genes listed for only part of it)
1. GMP <=> Guanosine. GMP + H2O <=> Guanosine + Orthophosphate (R01227, EC 3.1.3.5). Catalysed by 5'/3'-nucleotidase: Hden_1267.
2. Guanosine <=> Guanine. Guanosine + Orthophosphate <=> Guanine + alpha-D-Ribose 1-phosphate (R02147, EC 2.4.2.1). Catalysed by purine-nucleoside/S-methyl-5'-thioadenosine phosphorylase / adenosine deaminase: Hden_2506.
3. Guanine <=> Xanthine. Reaction R01676. No gene is listed for this step.
4. Xanthine <=> Urate. Reaction R02103 or R02107. No gene is listed for this step.

Reaction sequence 82 (genes listed for only part of it)
1. S,S-Dimethyl-beta-propiothetin <=> 3-(Methylthio)propanoate. Reaction R10333. No gene is listed for this step.
2. 3-(Methylthio)propanoate <=> 3-(Methylthio)propanoyl-CoA. ATP + 3-(Methylthio)propanoate + CoA <=> AMP + Diphosphate + 3-(Methylthio)propanoyl-CoA (R10820, EC 6.2.1.44). Catalysed by 3-(methylthio)propionyl---CoA ligase: Hden_2614.
3. 3-(Methylthio)propanoyl-CoA <=> 3-(Methylthio)acryloyl-CoA. 3-(Methylthio)propanoyl-CoA + Acceptor <=> 3-(Methylthio)acryloyl-CoA + Reduced acceptor (R11130, EC 1.3.99.41). Catalysed by 3-(methylsulfanyl)propanoyl-CoA dehydrogenase: Hden_1982.
4. 3-(Methylthio)acryloyl-CoA <=> Methanethiol + Acetaldehyde. Reaction R10936. No gene is listed for this step.

Further reactions
  Catechol <=> 2-Hydroxymuconate semialdehyde. Catechol + Oxygen <=> 2-Hydroxymuconate semialdehyde (R00816, EC 1.13.11.2). Catalysed by catechol 2,3-dioxygenase: Hden_1713.
  4-Methylcatechol <=> 2-Hydroxy-5-methyl-cis,cis-muconic semialdehyde. 4-Methylcatechol + Oxygen <=> 2-Hydroxy-5-methyl-cis,cis-muconic semialdehyde (R05295, EC 1.13.11.2). Catalysed by catechol 2,3-dioxygenase: Hden_1713.
  Pyruvate <=> Phosphoenolpyruvate. ATP + Pyruvate + Orthophosphate <=> AMP + Phosphoenolpyruvate + Diphosphate (R00206, EC 2.7.9.1). Catalysed by pyruvate, orthophosphate dikinase: Hden_2002.
  2-Oxoglutarate <=> L-Glutamate. L-Glutamate + NADP+ + H2O <=> 2-Oxoglutarate + Ammonia + NADPH + H+ (R00248, EC 1.4.1.13, 1.4.1.4). Catalysed by glutamate dehydrogenase (NADP+): Hden_0531; glutamate synthase (NADPH) large chain: Hden_2652; glutamate synthase (NADPH) small chain: Hden_2653.
  S-Adenosyl-L-methionine <=> S-Adenosylmethioninamine. S-Adenosyl-L-methionine + H+ <=> S-Adenosylmethioninamine + CO2 (R00178, EC 4.1.1.50). Catalysed by S-adenosylmethionine decarboxylase: Hden_2744.
  5'-Methylthioadenosine <=> S-Methyl-5-thio-D-ribose 1-phosphate. 5'-Methylthioadenosine + Orthophosphate <=> Adenine + S-Methyl-5-thio-D-ribose 1-phosphate (R01402, EC 2.4.2.28). Catalysed by 5'-methylthioadenosine phosphorylase: Hden_2525; purine-nucleoside/S-methyl-5'-thioadenosine phosphorylase / adenosine deaminase: Hden_2506.
  S-Methyl-5-thio-D-ribose 1-phosphate <=> S-Methyl-5-thio-D-ribulose 1-phosphate (R04420, EC 5.3.1.23). Catalysed by methylthioribose-1-phosphate isomerase: Hden_2520.
  Geranylgeranyl diphosphate <=> Prephytoene diphosphate. 2 Geranylgeranyl diphosphate <=> Diphosphate + Prephytoene diphosphate (R02065, EC 2.5.1.32). Catalysed by 15-cis-phytoene synthase: Hden_1275.
  Prephytoene diphosphate <=> 15-cis-Phytoene. Prephytoene diphosphate <=> Diphosphate + 15-cis-Phytoene (R04218, EC 2.5.1.32). Catalysed by 15-cis-phytoene synthase: Hden_1275.
  trans-Anhydromevalonate 5-phosphate <=> Isopentenyl phosphate. trans-Anhydromevalonate 5-phosphate <=> Isopentenyl phosphate + CO2 (R12895, EC 4.1.1.126). Catalysed by flavin prenyltransferase: Hden_0564.
  (5S,6S)-6-Amino-5-hydroxycyclohexa-1,3-diene-1-carboxylate <=> (1R,6S)-6-Amino-5-oxocyclohex-2-ene-1-carboxylate (R09707, EC 5.3.3.17). Catalysed by trans-2,3-dihydro-3-hydroxyanthranilate isomerase: Hden_2074.
  5-Oxopentanoate <=> Glutarate. 5-Oxopentanoate + NAD+ + H2O <=> Glutarate + NADH + H+ (R02401, EC 1.2.1.20). Catalysed by succinate-semialdehyde dehydrogenase / glutarate-semialdehyde dehydrogenase: Hden_0973.
  alpha-D-Glucose 6-phosphate <=> beta-D-Glucose 6-phosphate (R02739, EC 5.3.1.9). Catalysed by glucose-6-phosphate isomerase: Hden_2602.
  D-Ribulose 1-phosphate <=> Glycerone phosphate. D-Ribulose 1-phosphate <=> Glycerone phosphate + Glycolaldehyde (R12696, EC 4.1.2.17). Catalysed by L-fuculose-phosphate aldolase: Hden_2519.
  Demethylmenaquinol <=> Menaquinol. Demethylmenaquinol + S-Adenosyl-L-methionine <=> Menaquinol + S-Adenosyl-L-homocysteine (R09736, EC 2.1.1.163). Catalysed by demethylmenaquinone methyltransferase / 2-methoxy-6-polyprenyl-1,4-benzoquinol methylase: Hden_3545.
  2-Polyprenyl-6-methoxyphenol <=> 2-Methoxy-6-all-trans-polyprenyl-1,4-benzoquinol. 2-Polyprenyl-6-methoxyphenol + Oxygen <=> 2-Methoxy-6-all-trans-polyprenyl-1,4-benzoquinol + H2O (R12658, EC 1.14.13.-). Catalysed by 2-octaprenyl-6-methoxyphenol hydroxylase: Hden_1669, Hden_3309.
  5-Carboxy-2-pentenoyl-CoA <=> (3S)-3-Hydroxyadipyl-CoA. 5-Carboxy-2-pentenoyl-CoA + H2O <=> (3S)-3-Hydroxyadipyl-CoA (R06942, EC 4.2.1.17). Catalysed by 3-hydroxyacyl-CoA dehydrogenase / enoyl-CoA hydratase / 3-hydroxybutyryl-CoA epimerase: Hden_1403.
  (3S)-3-Hydroxyadipyl-CoA <=> 3-Oxoadipyl-CoA. (3S)-3-Hydroxyadipyl-CoA + NAD+ <=> 3-Oxoadipyl-CoA + NADH + H+ (R06941, EC 1.1.1.157, 1.1.1.35). Catalysed by 3-hydroxybutyryl-CoA dehydrogenase: Hden_3415; 3-hydroxyacyl-CoA dehydrogenase / enoyl-CoA hydratase / 3-hydroxybutyryl-CoA epimerase: Hden_1403.
  Coproporphyrin III <=> Fe-coproporphyrin III. Fe-coproporphyrin III + 2 H+ <=> Coproporphyrin III + Fe2+ (R11329, EC 4.99.1.9). Catalysed by protoporphyrin/coproporphyrin ferrochelatase: Hden_2660.
  L-Leucine <=> 4-Methyl-2-oxopentanoate. L-Leucine + 2-Oxoglutarate <=> 4-Methyl-2-oxopentanoate + L-Glutamate (R01090, EC 2.6.1.42). Catalysed by branched-chain amino acid aminotransferase: Hden_2496.
  Oxaloacetate <=> L-Aspartate. L-Aspartate + 2-Oxoglutarate <=> Oxaloacetate + L-Glutamate (R00355, EC 2.6.1.1). Catalysed by aspartate aminotransferase: Hden_2471.
  CO2 <=> Formylmethanofuran. Formylmethanofuran + 2 Oxidized ferredoxin + H2O <=> Methanofuran + 2 Reduced ferredoxin + CO2 + 2 H+ (R03015, EC 1.2.7.12). Catalysed by formylmethanofuran dehydrogenase subunit A: Hden_1610; formylmethanofuran dehydrogenase subunit B: Hden_1611; formylmethanofuran dehydrogenase subunit C: Hden_1608.
  Formylmethanofuran <=> 5-Formyl-5,6,7,8-tetrahydromethanopterin. Formylmethanofuran + 5,6,7,8-Tetrahydromethanopterin <=> Methanofuran + 5-Formyl-5,6,7,8-tetrahydromethanopterin (R03390, EC 2.3.1.101). Catalysed by formylmethanofuran--tetrahydromethanopterin N-formyltransferase: Hden_1609.
  5-Formyl-5,6,7,8-tetrahydromethanopterin <=> 5,10-Methenyltetrahydromethanopterin. 5,10-Methenyltetrahydromethanopterin + H2O <=> 5-Formyl-5,6,7,8-tetrahydromethanopterin + H+ (R03464, EC 3.5.4.27). Catalysed by methenyltetrahydromethanopterin cyclohydrolase: Hden_1477.
  Glycine <=> 5-Aminolevulinate. Succinyl-CoA + Glycine <=> 5-Aminolevulinate + CoA + CO2 (R00830, EC 2.3.1.37). Catalysed by 5-aminolevulinate synthase: Hden_0959.
  Sirohydrochlorin <=> Siroheme. Siroheme + 2 H+ <=> Fe2+ + Sirohydrochlorin (R02864, EC 4.99.1.4). Catalysed by uroporphyrin-III C-methyltransferase / precorrin-2 dehydrogenase / sirohydrochlorin ferrochelatase: Hden_2258, Hden_2705.
  N-Acetyl-L-citrulline <=> L-Citrulline. N-Acetyl-L-citrulline + H2O <=> Acetate + L-Citrulline (R09107, EC 3.5.1.16). Catalysed by acetylornithine deacetylase: Hden_0023.
  Anthraniloyl-CoA <=> 2-Methylquinolin-4-ol. Anthraniloyl-CoA + 2 Malonyl-CoA <=> 2-Methylquinolin-4-ol + 3 CO2 + 3 CoA (R12049, EC 2.3.1.-). Catalysed by acyl carrier protein: Hden_0563, Hden_1710.
  Indoleglycerol phosphate <=> Indole. Indoleglycerol phosphate <=> Indole + D-Glyceraldehyde 3-phosphate (R02340, EC 4.2.1.20). Catalysed by tryptophan synthase alpha chain: Hden_2318; tryptophan synthase beta chain: Hden_2319.
  Acetate <=> Acetyl-CoA. ATP + Acetate + CoA <=> AMP + Diphosphate + Acetyl-CoA (R00235, EC 6.2.1.1). Catalysed by acetyl-CoA synthetase: Hden_1655, Hden_3455.
  5,10-Methylenetetrahydrofolate <=> 5-Methyltetrahydrofolate. 5-Methyltetrahydrofolate + NAD+ <=> 5,10-Methylenetetrahydrofolate + NADH + H+ (R07168, EC 1.5.1.54). Catalysed by methylenetetrahydrofolate reductase (NADH): Hden_1802.
  UDP-N-acetyl-alpha-D-glucosamine <=> UDP-2-acetamido-4-dehydro-2,6-dideoxyglucose. UDP-N-acetyl-alpha-D-glucosamine <=> UDP-2-acetamido-4-dehydro-2,6-dideoxyglucose + H2O (R10266, EC 4.2.1.135). Catalysed by UDP-N-acetylglucosamine 4,6-dehydratase: Hden_0105.
  Isocitrate <=> Glyoxylate. Isocitrate <=> Succinate + Glyoxylate (R00479, EC 4.1.3.1). Catalysed by isocitrate/methylisocitrate lyase: Hden_2058.
  L-Threonine <=> 2-Oxobutanoate. L-Threonine <=> 2-Oxobutanoate + Ammonia (R00996, EC 4.3.1.19). Catalysed by threonine dehydratase: Hden_1856.
  7,8-Dihydroneopterin 3'-triphosphate <=> 6-Pyruvoyltetrahydropterin. 7,8-Dihydroneopterin 3'-triphosphate <=> 6-Pyruvoyltetrahydropterin + Triphosphate (R04286, EC 4.2.3.12). Catalysed by 6-pyruvoyltetrahydropterin/6-carboxytetrahydropterin synthase: Hden_1390, Hden_1775.
  Ammonia <=> L-Glutamine. ATP + L-Glutamate + Ammonia <=> ADP + Orthophosphate + L-Glutamine (R00253, EC 6.3.1.2). Catalysed by glutamine synthetase: Hden_0515, Hden_0775, Hden_0975, Hden_1424, Hden_2221.
  (2R)-3-Sulfolactate <=> 3-Sulfopyruvate. (2R)-3-Sulfolactate + NAD+ <=> 3-Sulfopyruvate + NADH + H+ (R07136, EC 1.1.1.37). Catalysed by malate dehydrogenase: Hden_3231.
  L-Tyrosine <=> 3-(4-Hydroxyphenyl)pyruvate. L-Tyrosine + 2-Oxoglutarate <=> 3-(4-Hydroxyphenyl)pyruvate + L-Glutamate (R00734, EC 2.6.1.1, 2.6.1.9). Catalysed by aspartate aminotransferase: Hden_2471; histidinol-phosphate aminotransferase: Hden_2224, Hden_2763.
  1-Dephospho-KDO2-lipid A <=> 1-PEtN-KDO2-lipid A. Phosphatidylethanolamine + 1-Dephospho-KDO2-lipid A <=> Diacylglycerol + 1-PEtN-KDO2-lipid A (R12202, EC 2.7.8.43). Catalysed by lipid A ethanolaminephosphotransferase: Hden_0070.
  L-Serine <=> Pyruvate. L-Serine <=> Pyruvate + Ammonia (R00220, EC 4.3.1.19). Catalysed by threonine dehydratase: Hden_1856.
  8-Amino-7-(carboxyamino)nonanoate <=> Dethiobiotin. 8-Amino-7-(carboxyamino)nonanoate + ATP <=> Dethiobiotin + ADP + Orthophosphate (R12934, EC 6.3.3.3). Catalysed by dethiobiotin synthetase: Hden_3195.
  L-Histidine <=> Hercynine. L-Histidine + 3 S-Adenosyl-L-methionine + H+ <=> Hercynine + 3 S-Adenosyl-L-homocysteine (R01169, EC 2.1.1.44). Catalysed by L-histidine Nalpha-methyltransferase: Hden_0229.
  1D-myo-Inositol 3-phosphate <=> myo-Inositol. 1D-myo-Inositol 3-phosphate + H2O <=> myo-Inositol + Orthophosphate (R01187, EC 3.1.3.25). Catalysed by myo-inositol-1(or 4)-monophosphatase: Hden_2451.
  UDP-alpha-D-galactose <=> UDP-glucose. UDP-glucose <=> UDP-alpha-D-galactose (R00291, EC 5.1.3.2). Catalysed by UDP-glucose 4-epimerase: Hden_0092.
  1-Acyl-sn-glycerol 3-phosphate <=> Phosphatidate. Phosphatidate + CoA <=> 1-Acyl-sn-glycerol 3-phosphate + Acyl-CoA (R02241, EC 2.3.1.51). Catalysed by 1-acyl-sn-glycerol-3-phosphate acyltransferase: Hden_2758.
  (S)-1-Pyrroline-5-carboxylate <=> L-Proline. L-Proline + NAD+ <=> (S)-1-Pyrroline-5-carboxylate + NADH + H+ (R01248, EC 1.5.1.2). Catalysed by pyrroline-5-carboxylate reductase: Hden_2500.
  3-Phosphonooxypyruvate <=> O-Phospho-L-serine. O-Phospho-L-serine + 2-Oxoglutarate <=> 3-Phosphonooxypyruvate + L-Glutamate (R04173, EC 2.6.1.52). Catalysed by phosphoserine aminotransferase: Hden_0549, Hden_2407.
  Prephenate <=> Phenylpyruvate. Prephenate <=> Phenylpyruvate + H2O + CO2 (R01373, EC 4.2.1.51). Catalysed by prephenate dehydratase: Hden_2731.
  Phenylpyruvate <=> L-Phenylalanine. L-Phenylalanine + 2-Oxoglutarate <=> Phenylpyruvate + L-Glutamate (R00694, EC 2.6.1.1, 2.6.1.9). Catalysed by aspartate aminotransferase: Hden_2471; histidinol-phosphate aminotransferase: Hden_2224, Hden_2763.
  Prephenate <=> 3-(4-Hydroxyphenyl)pyruvate. Prephenate + NAD+ <=> 3-(4-Hydroxyphenyl)pyruvate + CO2 + NADH + H+ (R01728, EC 1.3.1.12). Catalysed by cyclohexadieny/prephenate dehydrogenase: Hden_2762.
  L-Arogenate <=> L-Tyrosine. L-Arogenate + NAD+ <=> L-Tyrosine + CO2 + NADH + H+ (R00732, EC 1.3.1.43). Catalysed by cyclohexadieny/prephenate dehydrogenase: Hden_2762.
  L-Arogenate <=> L-Phenylalanine. L-Arogenate <=> L-Phenylalanine + H2O + CO2 (R00691, EC 4.2.1.51). Catalysed by prephenate dehydratase: Hden_2731.
  L-Ornithine <=> Putrescine. L-Ornithine <=> Putrescine + CO2 (R00670, EC 4.1.1.17). Catalysed by ornithine decarboxylase: Hden_1853.
  Nitrate <=> Nitrite. Nitrate + Hydroquinone <=> Nitrite + Quinone + H2O (R09497, EC 1.7.5.1). Catalysed by nitrate reductase / nitrite oxidoreductase, alpha subunit: Hden_0926; nitrate reductase / nitrite oxidoreductase, beta subunit: Hden_0927; nitrate reductase gamma subunit: Hden_0929.
  Methanol <=> Formaldehyde. Methanol + 2 Ferricytochrome cL <=> Formaldehyde + 2 Ferrocytochrome cL + 2 H+ (R01146, EC 1.1.2.10, 1.1.2.7). Catalysed by methanol dehydrogenase (cytochrome c) subunit 1: Hden_1323; methanol dehydrogenase (cytochrome c) subunit 2: Hden_1320; lanthanide-dependent methanol dehydrogenase: Hden_1305, Hden_1617, Hden_1869, Hden_2848.
  D-Glucose 1-phosphate <=> D-Glucose 6-phosphate (R08639, EC 5.4.2.2). Catalysed by phosphomannomutase / phosphoglucomutase: Hden_1865.
  Thiosulfate <=> Tetrathionate. 2 Thiosulfate + 2 Ferricytochrome c <=> Tetrathionate + 2 Ferrocytochrome c (R00029, EC 1.8.2.2). Catalysed by thiosulfate dehydrogenase: Hden_2748.
  Hexadecanoic acid <=> Palmitoyl-CoA. ATP + Hexadecanoic acid + CoA <=> AMP + Palmitoyl-CoA + Diphosphate (R01280, EC 6.2.1.3). Catalysed by long-chain-fatty-acid---CoA ligase: Hden_1836.
  Ubiquinone + NADH + H+ => Ubiquinol + NAD+. Ubiquinone + NADH + H+ + 4 H+ <=> Ubiquinol + NAD+ + 4 H+ (R11945, EC 7.1.1.2). Catalysed by NADH-quinone oxidoreductase subunit A: Hden_1946; NADH-quinone oxidoreductase subunit B: Hden_1945; NADH-quinone oxidoreductase subunit C: Hden_1943; NADH-quinone oxidoreductase subunit D: Hden_1940; NADH-quinone oxidoreductase subunit E: Hden_1938; NADH-quinone oxidoreductase subunit F: Hden_1937; NADH-quinone oxidoreductase subunit G: Hden_1936; NADH-quinone oxidoreductase subunit H: Hden_1935; NADH-quinone oxidoreductase subunit I: Hden_1934; NADH-quinone oxidoreductase subunit J: Hden_1933; NADH-quinone oxidoreductase subunit K: Hden_1932; NADH-quinone oxidoreductase subunit L: Hden_1931; NADH-quinone oxidoreductase subunit M: Hden_1930; NADH-quinone oxidoreductase subunit N: Hden_1929.
  D-Ribose 5-phosphate <=> 5-Phospho-alpha-D-ribose 1-diphosphate. ATP + D-Ribose 5-phosphate <=> AMP + 5-Phospho-alpha-D-ribose 1-diphosphate (R01049, EC 2.7.6.1). Catalysed by ribose-phosphate pyrophosphokinase: Hden_2508.
  Thiosulfate <=> Sulfate. Thiosulfate + 5 H2O + 8 Ferricytochrome c <=> 2 Sulfate + 8 Ferrocytochrome c + 10 H+ (R10151). Catalysed by L-cysteine S-thiosulfotransferase: Hden_0703; L-cysteine S-thiosulfotransferase: Hden_0702; S-sulfosulfanyl-L-cysteine sulfohydrolase: Hden_0706; sulfane dehydrogenase subunit SoxC: Hden_1146; sulfur-oxidizing protein SoxY: Hden_0338, Hden_0704, Hden_1000, Hden_1147, Hden_1400; sulfur-oxidizing protein SoxZ: Hden_0705, Hden_1399; S-disulfanyl-L-cysteine oxidoreductase SoxD: Hden_1145.
  Hydrogen sulfide <=> Sulfur. Hydrogen sulfide + 2 Ferricytochrome c <=> Sulfur + 2 Ferrocytochrome c + 2 H+ (R09499, EC 1.8.2.3). Catalysed by sulfide dehydrogenase [flavocytochrome c] flavoprotein chain: Hden_1401.
  2-Oxoadipate <=> Glutaryl-CoA. 2-Oxoadipate + CoA + NAD+ <=> Glutaryl-CoA + CO2 + NADH + H+ (R01933, EC 1.2.1.-). Catalysed by dihydrolipoyl dehydrogenase: Hden_0791, Hden_0896, Hden_1300, Hden_3225; 2-oxoglutarate dehydrogenase E2 component (dihydrolipoamide succinyltransferase): Hden_3226.
  Malonyl-[acyl-carrier protein] + Hexadecanoyl-[acp] <=> 3-Oxostearoyl-[acp]. Hexadecanoyl-[acp] + Malonyl-[acyl-carrier protein] <=> 3-Oxostearoyl-[acp] + Acyl-carrier protein + CO2 (R07762, EC 2.3.1.179, 2.3.1.41). Catalysed by 3-oxoacyl-[acyl-carrier-protein] synthase I: Hden_3506; 3-oxoacyl-[acyl-carrier-protein] synthase II: Hden_0554, Hden_0555, Hden_0557, Hden_0558, Hden_1709.
  3-Oxostearoyl-[acp] <=> (3R)-3-Hydroxyoctadecanoyl-[acyl-carrier protein]. 3-Oxostearoyl-[acp] + NADPH + H+ <=> (3R)-3-Hydroxyoctadecanoyl-[acyl-carrier protein] + NADP+ (R07763, EC 1.1.1.100). Catalysed by 3-oxoacyl-[acyl-carrier protein] reductase: Hden_0561, Hden_1711, Hden_2462, Hden_2730.
  (3R)-3-Hydroxyoctadecanoyl-[acyl-carrier protein] <=> (2E)-Octadecenoyl-[acp]. (3R)-3-Hydroxyoctadecanoyl-[acyl-carrier protein] <=> (2E)-Octadecenoyl-[acp] + H2O (R07764, EC 2.3.1.-, 4.2.1.-). Catalysed by 3-hydroxyacyl-[acyl-carrier-protein] dehydratase: Hden_0559, Hden_1908.
  (2E)-Octadecenoyl-[acp] <=> Octadecanoyl-[acyl-carrier protein]. (2E)-Octadecenoyl-[acp] + NADH + H+ <=> Octadecanoyl-[acyl-carrier protein] + NAD+ (R07765, EC 1.3.1.9). Catalysed by enoyl-[acyl-carrier protein] reductase I: Hden_1970, Hden_2030, Hden_2051, Hden_3505.
  Octanoic acid <=> [Lipoyl-carrier protein E2]-N6-octanoyl-L-lysine. ATP + Octanoic acid + Lipoyl-carrier protein E2 <=> [Lipoyl-carrier protein E2]-N6-octanoyl-L-lysine + AMP + Diphosphate (R12429, EC 6.3.1.20). Catalysed by lipoate---protein ligase: Hden_0686.
  CoA <=> Acyl-carrier protein. CoA + Apo-[acyl-carrier protein] <=> Adenosine 3',5'-bisphosphate + Acyl-carrier protein (R01625, EC 2.7.8.7, 2.7.8.-). Catalysed by holo-[acyl-carrier protein] synthase: Hden_2243; 4'-phosphopantetheinyl transferase: Hden_0089, Hden_1295, Hden_1344.
  Pantetheine 4'-phosphate <=> Dephospho-CoA. Dephospho-CoA + H2O <=> Pantetheine 4'-phosphate + AMP (R03036, EC 3.6.1.9). Catalysed by nucleoside triphosphate diphosphatase: Hden_1692.
  Acetyl-CoA <=> Malonyl-CoA. Malonyl-CoA <=> Acetyl-CoA + CO2 (R00233, EC 4.1.1.9). Catalysed by malonyl-CoA decarboxylase: Hden_1645.
  Acetoacetyl-CoA <=> (S)-3-Hydroxybutanoyl-CoA. (S)-3-Hydroxybutanoyl-CoA + NADP+ <=> Acetoacetyl-CoA + NADPH + H+ (R01976, EC 1.1.1.157). Catalysed by 3-hydroxybutyryl-CoA dehydrogenase: Hden_3415.
  (S)-3-Hydroxybutanoyl-CoA <=> (R)-3-Hydroxybutanoyl-CoA (R03276, EC 5.1.2.3). Catalysed by 3-hydroxyacyl-CoA dehydrogenase / enoyl-CoA hydratase / 3-hydroxybutyryl-CoA epimerase: Hden_1403.
  (R)-3-Hydroxybutanoyl-CoA <=> Poly-beta-hydroxybutyrate. n (R)-3-Hydroxybutanoyl-CoA <=> Poly-beta-hydroxybutyrate + n CoA (R04254, EC 2.3.1.304). Catalysed by poly[(R)-3-hydroxyalkanoate] polymerase subunit PhaC: Hden_1521, Hden_2054.
  Poly-beta-hydroxybutyrate <=> (R)-3-((R)-3-Hydroxybutanoyloxy)butanoate. Poly-beta-hydroxybutyrate + H2O <=> Poly[(R)-3-hydroxybutanoate]x + (R)-3-((R)-3-Hydroxybutanoyloxy)butanoate (R05118, EC 3.1.1.75). Catalysed by poly(3-hydroxybutyrate) depolymerase: Hden_0361.
  3-Oxopropanoate <=> beta-Alanine. L-Alanine + 3-Oxopropanoate <=> Pyruvate + beta-Alanine (R00907, EC 2.6.1.18). Catalysed by beta-alanine--pyruvate transaminase: Hden_0971.
  3-Oxopropanoate <=> beta-Alanine. beta-Alanine + 2-Oxoglutarate <=> 3-Oxopropanoate + L-Glutamate (R00908, EC 2.6.1.19). Catalysed by 4-aminobutyrate aminotransferase: Hden_0972.
  Propanoyl-CoA <=> Propanoyl phosphate. Propanoyl-CoA + Orthophosphate <=> Propanoyl phosphate + CoA (R00921, EC 2.3.1.8). Catalysed by phosphate acetyltransferase: Hden_2028, Hden_2053.
  2,5-Dichloro-4-oxohex-2-enedioate <=> 2,5-Dichloro-carboxymethylenebut-2-en-4-olide. 2,5-Dichloro-carboxymethylenebut-2-en-4-olide + H2O <=> 2,5-Dichloro-4-oxohex-2-enedioate (R06835, EC 3.1.1.45). Catalysed by carboxymethylenebutenolidase: Hden_2787.
  L-Glutamate <=> L-Glutamine. L-Glutamine + H2O <=> L-Glutamate + Ammonia (R00256, EC 3.5.1.2, 6.3.5.5). Catalysed by glutaminase: Hden_0404; carbamoyl-phosphate synthase large subunit: Hden_1813; carbamoyl-phosphate synthase small subunit: Hden_1817; phosphoribosylformylglycinamidine synthase subunit PurQ / glutaminase: Hden_2102.
  L-Glutamate <=> D-Glutamate (R00260, EC 5.1.1.3). Catalysed by glutamate racemase: Hden_3504.
  2-Oxoglutarate <=> L-Glutamate. 2 L-Glutamate + NADP+ <=> L-Glutamine + 2-Oxoglutarate + NADPH + H+ (R00114, EC 1.4.1.13). Catalysed by glutamate synthase (NADPH) large chain: Hden_2652; glutamate synthase (NADPH) small chain: Hden_2653.

This pathway is Metabolic pathways - Hyphomicrobium denitrificans ATCC 51888.
KEGG pathway hdn01100
